One subsystem of test (samseaver/omic_amn_mm), a genome-scale metabolic model of Arabidopsis thaliana: 3 reactions and 30 genes.
The model file names no subsystems; reactions are grouped by the subsystem or pathway that their identifiers have in BiGG, VMH, KEGG or MetaCyc, so a group may be only a fragment of its pathway.

reaction | equation | compartment | EC | gene rule | PMID
NADP+:ferredoxin oxidoreductase | NADP + H+ + 2 Reduced-ferredoxins → NADPH + 2 Oxidized-ferredoxins | stroma | 1.18.1.2 | RFNR1 or RFNR2 or FNR2 or FNR1 | -
cytochrome b6/ complex | Plastoquinol-9 [stroma] + 2 Oxidized-Plastocyanins [stroma] + 2 H+ [stroma] → Plastoquinone A [stroma] + 2 Plastocyanin-Reduced [stroma] + 4 H+ [thylakoid] | several | 1.10.9.1, 1.10.99.1 | petA or petB or PETC or petD or petG or AT2G26500 or petN | -
H2O:plastoquinone reductase (light-dependent) | 2 H2O [stroma] + 2 Plastoquinone A [stroma] + 4 hn [stroma] + 4 H+ [stroma] → O2 [stroma] + 2 Plastoquinol-9 [stroma] + 4 H+ [thylakoid] | several | 1.10.3.9 | psbE or psbF or psbC or psbB or psbA or psbD or PSB27 or psbH or psbI or psbJ or psbK or psbL or psbM or PSBR or psbT or PSBTN or AT1G51400 or PSBW or psbZ | -

Subsystem: oxygenic photosynthesis